One subsystem of Nitrosomonas europaea ATCC 19718 (ModelSEED/ProjectNotebooks), a genome-scale metabolic model of Nitrosomonas europaea ATCC 19718: 5 reactions and 3 genes.
The model file names no subsystems; reactions are grouped by the subsystem or pathway that their identifiers have in BiGG, VMH, KEGG or MetaCyc, so a group may be only a fragment of its pathway.

1. sn-Glycero-3-phosphocholine glycerophosphohydrolase, EC 3.1.4.2, 3.1.4.46
   Glycerophosphocholine + H2O <-> Glycerol-3-phosphate + Choline  (cytosol)
   Genes: peg_357

2. sn-Glycero-3-phosphoethanolamine glycerophosphohydrolase, EC 3.1.4.2, 3.1.4.46
   H2O + Glycerophosphoethanolamine <-> Glycerol-3-phosphate + Aminoethanol  (cytosol)
   Genes: peg_357

3. sn-Glycerol-3-phosphate:NADP+ 2-oxidoreductase, EC 1.1.1.94
   Glycerol-3-phosphate + NADP <-> Glycerone-phosphate + NADPH + H+  (cytosol)
   Genes: peg_2109

4. sn-Glycerol-3-phosphate:NAD+ 2-oxidoreductase, EC 1.1.1.8, 1.1.1.94
   Glycerol-3-phosphate + NAD <-> NADH + Glycerone-phosphate + H+  (cytosol)
   Genes: peg_2109

5. sn-Glycerol-3-phosphate:(acceptor) 2-oxidoreductase, EC 1.1.5.3, 1.1.99.5
   Glycerol-3-phosphate + FAD <-> FADH2 + Glycerone-phosphate  (cytosol)
   Genes: peg_356

Genes: peg_357, peg_2109, peg_356

Subsystem: Glycerophospholipid metabolism